fucose degradation in an organism or community that the file does not name
Subsystem of Generated by homology with MetaCyc database (JunGeng/Microbiota-D3), a genome-scale metabolic model of an organism or community that the file does not name. It holds 3 reactions and 3 genes.

reaction | equation | compartment | EC | gene rule | PMID
L-fucose mutarotase | alpha-L-fucopyranose <-> beta-L-fucopyranose | system | 5.1.3.29 | WP_005355419.1 | -
L-fuculose-phosphate aldolase;L-fuculose-1-phosphate aldolase | L-fuculose 1-phosphate -> glycerone phosphate + (S)-lactaldehyde | system | 4.1.2.17 | WP_005355421.1 | -
L-fucose isomerase | alpha-L-fucopyranose <-> L-fuculose | system | 5.3.1.25 | WP_005355409.1 | -

Genes: WP_005355419.1, WP_005355421.1, WP_005355409.1